One subsystem of iCW773_uniprot (tibbdc/ecCGL1), a genome-scale metabolic model of Corynebacterium glutamicum ATCC 13032: 18 reactions and 28 genes.
The model file names no subsystems; reactions are grouped by the subsystem or pathway that their identifiers have in BiGG, VMH, KEGG or MetaCyc, so a group may be only a fragment of its pathway.

reaction | equation | compartment | EC | gene rule | PMID
hexokinase (D-glucose:ATP) | ATP + D-Glucose -> ADP + D-Glucose 6-phosphate + H+ | cytosol | 2.7.1.2 | cg2399 | -
glucose-6-phosphate isomerase | D-Glucose 6-phosphate <-> D-Fructose 6-phosphate | cytosol | 5.3.1.9 | pgi [cg0973] | -
phosphofructokinase | ATP + D-Fructose 6-phosphate -> ADP + D-Fructose 1,6-bisphosphate + H+ | cytosol | 2.7.1.11 | cg1409 | -
fructose-bisphosphate aldolase | D-Fructose 1,6-bisphosphate <-> Dihydroxyacetone phosphate + Glyceraldehyde 3-phosphate | cytosol | 4.1.2.13 | fbaA [cg3068] | -
triose-phosphate isomerase | Dihydroxyacetone phosphate <-> Glyceraldehyde 3-phosphate | cytosol | 5.3.1.1 | tpiA [cg1789] | -
glyceraldehyde-3-phosphate dehydrogenase | Glyceraldehyde 3-phosphate + NAD+ + Phosphate <-> 3-Phospho-D-glyceroyl phosphate + H+ + NADH | cytosol | 1.2.1.12 | cg1069 or gap [cg1791] | -
phosphoglycerate kinase | 3-Phospho-D-glyceroyl phosphate + ADP <-> 3-Phospho-D-glycerate + ATP | cytosol | 2.7.2.3 | pgk [cg1790] | -
phosphoglycerate mutase | 3-Phospho-D-glycerate <-> D-Glycerate 2-phosphate | cytosol | 5.4.2.12 | cg1204 or cg2455 or cg2581 or cg3506 or CGL_RS02055 [cg0482] | -
enolase | D-Glycerate 2-phosphate <-> H2O + Phosphoenolpyruvate | cytosol | 4.2.1.11 | eno [cg1111] | -
pyruvate kinase | ADP + H+ + Phosphoenolpyruvate -> ATP + Pyruvate | cytosol | 2.7.1.40 | pyk [cg2291] or cg3218 | -
pyruvate dehydrogenase | CoA + NAD+ + Pyruvate -> Acetyl-CoA + CO2 + NADH | cytosol | 1.2.4.1 | Cgl1129 and Cgl0366 and Cgl2207 and Cgl2248 | -
phosphoenolpyruvate synthase | ATP + H2O + Pyruvate -> AMP + 2 H+ + Phosphoenolpyruvate + Phosphate | cytosol | 2.7.9.2 | cg0642 and cg0645 | -
fructose-bisphosphatase | D-Fructose 1,6-bisphosphate + H2O -> D-Fructose 6-phosphate + Phosphate | cytosol | 3.1.3.11 | glpX [cg1157] | -
1,4-alpha-glucan branching enzyme (glycogen -> bglycogen) | Glycogen -> branching glycogen | cytosol | 2.4.1.18 | glgB [cg1381] | -
glycogen phosphorylase | branching glycogen + Phosphate -> D-Glucose 1-phosphate | cytosol | 2.4.1.1 | cg1479 or cg2289 | -
glucose-1-phosphate adenylyltransferase | ATP + D-Glucose 1-phosphate + H+ -> ADPglucose + Diphosphate | cytosol | 2.7.7.27 | cg1269 | -
glycogen synthase (ADPGlc) | ADPglucose -> ADP + Glycogen + H+ | cytosol | 2.4.1.21 | cg1268 | -
glycogen phosphorylase | Glycogen + Phosphate -> D-Glucose 1-phosphate | cytosol | 2.4.1.1 | cg1479 or cg2289 | -

Subsystem: Glycolysis / Gluconeogenesis